Pathway: Biosynthesis of secondary metabolites - Bradyrhizobium elkanii (part 3 of 3)
KEGG pathway bel01110
Organism: Bradyrhizobium elkanii (Prokaryotes > Bacteria > Alphaproteobacteria > Bradyrhizobium)
Genes are placed on KEGG's reference pathway by orthology. The organism may not use every step.

Further reactions:
sn-Glycerol 3-phosphate <=> Glycerone phosphate. sn-Glycerol 3-phosphate + NADP+ <=> Glycerone phosphate + NADPH + H+ (R00844, EC 1.1.1.94). Catalysed by glycerol-3-phosphate dehydrogenase (NAD(P)+): gpsA.
sn-Glycerol 3-phosphate <=> Glycerone phosphate. sn-Glycerol 3-phosphate + FAD <=> Glycerone phosphate + FADH2 (R00848, EC 1.1.5.3). Catalysed by glycerol-3-phosphate dehydrogenase: glpD (BE61_22670), glpA (BE61_29550).
sn-Glycerol 3-phosphate <=> 1-Acyl-sn-glycerol 3-phosphate. Acyl phosphate + sn-Glycerol 3-phosphate <=> 1-Acyl-sn-glycerol 3-phosphate + Orthophosphate (R12241, EC 2.3.1.275). Catalysed by acyl phosphate:glycerol-3-phosphate acyltransferase: plsY (BE61_44690), BE61_50070.
D-Ribulose 5-phosphate <=> D-Xylulose 5-phosphate (R01529, EC 5.1.3.1). Catalysed by ribulose-phosphate 3-epimerase: BE61_43320.
2-Polyprenyl-6-methoxyphenol <=> 2-Polyprenyl-6-methoxy-1,4-benzoquinone. 2-Polyprenyl-6-methoxyphenol + Oxygen <=> 2-Polyprenyl-6-methoxy-1,4-benzoquinone + H2O (R08773, EC 1.14.13.-). Catalysed by 2-octaprenyl-6-methoxyphenol hydroxylase: BE61_07390, ubiH.
2-Polyprenyl-6-methoxy-1,4-benzoquinone <=> 2-Polyprenyl-3-methyl-6-methoxy-1,4-benzoquinone. 2-Polyprenyl-6-methoxy-1,4-benzoquinone + S-Adenosyl-L-methionine <=> 2-Polyprenyl-3-methyl-6-methoxy-1,4-benzoquinone + S-Adenosyl-L-homocysteine (R08774). Catalysed by demethylmenaquinone methyltransferase / 2-methoxy-6-polyprenyl-1,4-benzoquinol methylase: ubiE.
D-Fructose 6-phosphate <=> D-Fructose 1,6-bisphosphate. ATP + D-Fructose 6-phosphate <=> ADP + D-Fructose 1,6-bisphosphate (R00756, EC 2.7.1.11). Catalysed by 6-phosphofructokinase 2: BE61_84830; ATP-dependent phosphofructokinase / diphosphate-dependent phosphofructokinase: BE61_73430.
D-Fructose 1,6-bisphosphate <=> Glycerone phosphate + D-Glyceraldehyde 3-phosphate (R01068, EC 4.1.2.13). Catalysed by fructose 1,6-bisphosphate aldolase/phosphatase: BE61_73420; fructose-bisphosphate aldolase, class I: BE61_86420; fructose-bisphosphate aldolase, class II: cbbA (BE61_67800), cbbA (BE61_86410).
D-Glyceraldehyde 3-phosphate <=> Glycerone phosphate (R01015, EC 5.3.1.1). Catalysed by triosephosphate isomerase (TIM): tpiA (BE61_54710).
D-Glyceraldehyde 3-phosphate <=> 3-Phospho-D-glyceroyl phosphate. D-Glyceraldehyde 3-phosphate + Orthophosphate + NAD+ <=> 3-Phospho-D-glyceroyl phosphate + NADH + H+ (R01061, EC 1.2.1.12). Catalysed by glyceraldehyde 3-phosphate dehydrogenase (phosphorylating): gapA (BE61_86390).
D-Glyceraldehyde 3-phosphate + D-Fructose 6-phosphate <=> D-Erythrose 4-phosphate + D-Xylulose 5-phosphate. D-Fructose 6-phosphate + D-Glyceraldehyde 3-phosphate <=> D-Erythrose 4-phosphate + D-Xylulose 5-phosphate (R01067, EC 2.2.1.1). Catalysed by transketolase: BE61_19660, BE61_19670, cbbT (BE61_67810), tktA (BE61_86380).
D-Glyceraldehyde 3-phosphate + Sedoheptulose 7-phosphate <=> D-Xylulose 5-phosphate + D-Ribose 5-phosphate. Sedoheptulose 7-phosphate + D-Glyceraldehyde 3-phosphate <=> D-Ribose 5-phosphate + D-Xylulose 5-phosphate (R01641, EC 2.2.1.1). Catalysed by transketolase: BE61_19660, BE61_19670, cbbT, tktA.
D-Ribose 5-phosphate <=> 5-Phospho-alpha-D-ribose 1-diphosphate. ATP + D-Ribose 5-phosphate <=> AMP + 5-Phospho-alpha-D-ribose 1-diphosphate (R01049, EC 2.7.6.1). Catalysed by ribose-phosphate pyrophosphokinase: prsA (BE61_82610).
D-Ribose 5-phosphate <=> D-Ribulose 5-phosphate (R01056, EC 5.3.1.6). Catalysed by ribose 5-phosphate isomerase A: rpiA (BE61_64290).
D-Glyceraldehyde 3-phosphate + Sedoheptulose 7-phosphate <=> D-Erythrose 4-phosphate + D-Fructose 6-phosphate. Sedoheptulose 7-phosphate + D-Glyceraldehyde 3-phosphate <=> D-Erythrose 4-phosphate + D-Fructose 6-phosphate (R08575, EC 2.2.1.2). Catalysed by transaldolase / glucose-6-phosphate isomerase: BE61_34630.
D-Fructose 6-phosphate <=> D-Fructose 1,6-bisphosphate. D-Fructose 1,6-bisphosphate + H2O <=> D-Fructose 6-phosphate + Orthophosphate (R00762, EC 3.1.3.11). Catalysed by fructose 1,6-bisphosphate aldolase/phosphatase: BE61_73420; fructose-1,6-bisphosphatase I: cbbF (BE61_67830); fructose-1,6-bisphosphatase II / sedoheptulose-1,7-bisphosphatase: BE61_59170.
D-Fructose 6-phosphate <=> D-Fructose 1,6-bisphosphate. Diphosphate + D-Fructose 6-phosphate <=> Orthophosphate + D-Fructose 1,6-bisphosphate (R00764, EC 2.7.1.90). Catalysed by ATP-dependent phosphofructokinase / diphosphate-dependent phosphofructokinase: BE61_73430.
L-2-Aminoadipate <=> 2-Oxoadipate. L-2-Aminoadipate + 2-Oxoglutarate <=> 2-Oxoadipate + L-Glutamate (R01939, EC 2.6.1.39). Catalysed by 2-aminoadipate transaminase: BE61_74950.
2-Oxoadipate <=> Glutaryl-CoA. 2-Oxoadipate + CoA + NAD+ <=> Glutaryl-CoA + CO2 + NADH + H+ (R01933, EC 1.2.1.-). Catalysed by dihydrolipoyl dehydrogenase: lpdA, BE61_54970; 2-oxoglutarate dehydrogenase E2 component (dihydrolipoamide succinyltransferase): BE61_05600.
Glutaryl-CoA <=> Crotonoyl-CoA. Glutaryl-CoA + Electron-transferring flavoprotein <=> Crotonoyl-CoA + Reduced electron-transferring flavoprotein + CO2 (R02488, EC 1.3.8.6). Catalysed by glutaryl-CoA dehydrogenase: gcdH (BE61_74910).
Indole <=> L-Tryptophan. L-Serine + Indole <=> L-Tryptophan + H2O (R00674, EC 4.2.1.20). Catalysed by tryptophan synthase alpha chain: trpA; tryptophan synthase beta chain: trpB.
L-Arginine <=> Urea + L-Ornithine. L-Arginine + H2O <=> L-Ornithine + Urea (R00551, EC 3.5.3.1). Catalysed by arginase: BE61_90800.
Urea <=> Urea-1-carboxylate. ATP + Urea + HCO3- <=> ADP + Orthophosphate + Urea-1-carboxylate (R00774, EC 6.3.4.6). Catalysed by urea/guanidine carboxylase: pccA (BE61_85370).
Urea-1-carboxylate <=> CO2. Urea-1-carboxylate + H2O <=> 2 CO2 + 2 Ammonia (R00005, EC 3.5.1.54). Catalysed by allophanate hydrolase: BE61_90540.
Agmatine <=> Putrescine. Agmatine + H2O <=> Putrescine + Urea (R01157, EC 3.5.3.11). Catalysed by agmatinase: speB (BE61_57420).
Agmatine <=> N-Carbamoylputrescine. Agmatine + H2O <=> N-Carbamoylputrescine + Ammonia (R01416, EC 3.5.3.12). Catalysed by agmatine deiminase: BE61_43200.
Propanoyl-CoA <=> (S)-Methylmalonyl-CoA. ATP + Propanoyl-CoA + HCO3- <=> ADP + Orthophosphate + (S)-Methylmalonyl-CoA (R01859, EC 6.4.1.3). Catalysed by propionyl-CoA carboxylase alpha subunit: pccA (BE61_16800), pccA (BE61_49000); propionyl-CoA carboxylase beta subunit: pccB (BE61_16790), BE61_47580; acetyl-CoA/propionyl-CoA/long-chain acyl-CoA carboxylase, biotin carboxylase, biotin carboxyl carrier protein: mccA.
Prephenate <=> 3-(4-Hydroxyphenyl)pyruvate. Prephenate + NAD+ <=> 3-(4-Hydroxyphenyl)pyruvate + CO2 + NADH + H+ (R01728, EC 1.3.1.12). Catalysed by cyclohexadieny/prephenate dehydrogenase: tyrC.
Isocitrate <=> Oxalosuccinate. Isocitrate + NADP+ <=> Oxalosuccinate + NADPH + H+ (R01899, EC 1.1.1.42). Catalysed by isocitrate dehydrogenase: icdA (BE61_42640).
Oxalosuccinate <=> 2-Oxoglutarate. Oxalosuccinate <=> 2-Oxoglutarate + CO2 (R00268, EC 1.1.1.42). Catalysed by isocitrate dehydrogenase: icdA.
(S)-Malate <=> Fumarate. (S)-Malate <=> Fumarate + H2O (R01082, EC 4.2.1.2). Catalysed by fumarate hydratase, class I: BE61_42150; fumarate hydratase, class II: fumC (BE61_36730).
D-Glucose 1-phosphate <=> alpha-D-Glucose 6-phosphate (R00959, EC 5.4.2.2). Catalysed by phosphoglucomutase: celB (BE61_32210); phosphomannomutase / phosphoglucomutase: pmm, BE61_92360.
alpha-D-Glucose 6-phosphate <=> beta-D-Glucose 6-phosphate (R02739, EC 5.3.1.9). Catalysed by transaldolase / glucose-6-phosphate isomerase: BE61_34630.
beta-D-Glucose 6-phosphate <=> D-Glucono-1,5-lactone 6-phosphate. beta-D-Glucose 6-phosphate + NADP+ <=> D-Glucono-1,5-lactone 6-phosphate + NADPH + H+ (R02736, EC 1.1.1.363, 1.1.1.49). Catalysed by glucose-6-phosphate 1-dehydrogenase: BE61_34610.
D-Glucono-1,5-lactone 6-phosphate <=> 6-Phospho-D-gluconate. D-Glucono-1,5-lactone 6-phosphate + H2O <=> 6-Phospho-D-gluconate (R02035, EC 3.1.1.31). Catalysed by 6-phosphogluconolactonase: BE61_34600.
6-Phospho-D-gluconate <=> D-Ribulose 5-phosphate. 6-Phospho-D-gluconate + NADP+ <=> D-Ribulose 5-phosphate + CO2 + NADPH + H+ (R01528, EC 1.1.1.44). Catalysed by 6-phosphogluconate dehydrogenase: BE61_34620.
6-Phospho-D-gluconate <=> D-Ribulose 5-phosphate. 6-Phospho-D-gluconate + NAD+ <=> D-Ribulose 5-phosphate + CO2 + NADH + H+ (R10221, EC 1.1.1.343). Catalysed by 6-phosphogluconate dehydrogenase: BE61_34620.
beta-D-Glucose 6-phosphate <=> D-Glucono-1,5-lactone 6-phosphate. beta-D-Glucose 6-phosphate + NAD+ <=> D-Glucono-1,5-lactone 6-phosphate + NADH + H+ (R10907, EC 1.1.1.363). Catalysed by glucose-6-phosphate 1-dehydrogenase: BE61_34610.
alpha-D-Glucose 6-phosphate <=> beta-D-Fructose 6-phosphate (R02740, EC 5.3.1.9). Catalysed by transaldolase / glucose-6-phosphate isomerase: BE61_34630.
alpha-D-Glucose 6-phosphate <=> D-Fructose 6-phosphate (R13199, EC 5.3.1.9). Catalysed by transaldolase / glucose-6-phosphate isomerase: BE61_34630.
D-Glucose 1-phosphate <=> D-Glucose 6-phosphate (R08639, EC 5.4.2.2). Catalysed by phosphoglucomutase: celB; phosphomannomutase / phosphoglucomutase: pmm, BE61_92360.
D-Glucose 6-phosphate <=> D-Glucose. ATP + D-Glucose <=> ADP + D-Glucose 6-phosphate (R00299, EC 2.7.1.2). Catalysed by glucokinase: BE61_84820.
D-Glucono-1,5-lactone <=> D-Gluconic acid. D-Glucono-1,5-lactone + H2O <=> D-Gluconic acid (R01519, EC 3.1.1.17). Catalysed by gluconolactonase: BE61_28320, BE61_29470, BE61_30350, BE61_70880, BE61_72070, BE61_72240.
D-Gluconic acid <=> 6-Phospho-D-gluconate. ATP + D-Gluconic acid <=> ADP + 6-Phospho-D-gluconate (R01737, EC 2.7.1.12). Catalysed by gluconokinase: BE61_34590.
D-Glucose <=> D-Glucono-1,5-lactone. D-Glucose + Ubiquinone <=> D-Glucono-1,5-lactone + Ubiquinol (R06620, EC 1.1.5.2). Catalysed by quinoprotein glucose dehydrogenase: gcd (BE61_05220), BE61_42380.
D-Glucose 6-phosphate <=> D-Fructose 6-phosphate (R00771, EC 5.3.1.9). Catalysed by transaldolase / glucose-6-phosphate isomerase: BE61_34630.
1D-myo-Inositol 3-phosphate <=> myo-Inositol. 1D-myo-Inositol 3-phosphate + H2O <=> myo-Inositol + Orthophosphate (R01187, EC 3.1.3.25). Catalysed by myo-inositol-1(or 4)-monophosphatase: BE61_83240, suhB (BE61_86450).
Starch <=> D-Glucose 1-phosphate. Starch + Orthophosphate <=> Amylose + D-Glucose 1-phosphate (R02111, EC 2.4.1.1). Catalysed by glycogen phosphorylase: glgP (BE61_90780); 4-alpha-glucanotransferase: BE61_34560.
Starch <=> Maltose + Dextrin. Starch <=> Dextrin + Maltose (R02112, EC 3.2.1.1, 3.2.1.133). Catalysed by cyclomaltodextrinase / maltogenic alpha-amylase / neopullulanase: BE61_88340; maltose alpha-D-glucosyltransferase / alpha-amylase: BE61_10650, BE61_34540.
Maltodextrin <=> Maltose. Maltodextrin + H2O <=> Maltose (R11262, EC 3.2.1.1, 3.2.1.133). Catalysed by cyclomaltodextrinase / maltogenic alpha-amylase / neopullulanase: BE61_88340; maltose alpha-D-glucosyltransferase / alpha-amylase: BE61_10650, BE61_34540.
L-Homoserine <=> O-Succinyl-L-homoserine. Succinyl-CoA + L-Homoserine <=> CoA + O-Succinyl-L-homoserine (R01777, EC 2.3.1.46). Catalysed by homoserine O-acetyltransferase/O-succinyltransferase: metX (BE61_18340), metX (BE61_24020), metX (BE61_28940), BE61_67150.
Succinate <=> Succinyl-CoA. ATP + Succinate + CoA <=> ADP + Orthophosphate + Succinyl-CoA (R00405, EC 6.2.1.5). Catalysed by succinyl-CoA synthetase alpha subunit: sucD (BE61_05620); succinyl-CoA synthetase beta subunit: sucC (BE61_05640).
Succinate <=> Fumarate. Quinone + Succinate <=> Hydroquinone + Fumarate (R02164, EC 1.3.5.1). Catalysed by succinate dehydrogenase flavoprotein subunit: sdhA (BE61_06300); succinate dehydrogenase iron-sulfur subunit: sdhB (BE61_06310); succinate dehydrogenase cytochrome b subunit: sdhC (BE61_06280); succinate dehydrogenase membrane anchor subunit: sdhD (BE61_06290).
L-Threonine <=> Glycine. L-Threonine <=> Glycine + Acetaldehyde (R00751, EC 4.1.2.48). Catalysed by threonine aldolase: ltaE (BE61_43110).
L-Threonine <=> 2-Oxobutanoate. L-Threonine <=> 2-Oxobutanoate + Ammonia (R00996, EC 4.3.1.19). Catalysed by threonine dehydratase: ilvA, BE61_33770, BE61_41130, BE61_66240.
beta-Citronellol <=> (R)-(+)-Citronellal. beta-Citronellol + NAD+ <=> (R)-(+)-Citronellal + NADH + H+ (R10125, EC 1.1.1.-). Catalysed by citronellol/citronellal dehydrogenase: atuG (BE61_07150), BE61_64850.
Penicillin <=> 6-Aminopenicillanate. Penicillin + H2O <=> Carboxylate + 6-Aminopenicillanate (R02170, EC 3.5.1.11). Catalysed by penicillin G amidase: BE61_90040.
Penicillin <=> Penicilloic acid. Penicillin + H2O <=> Penicilloic acid (R06363, EC 3.5.2.6). Catalysed by beta-lactamase class A: bla (BE61_31990).
Fe-coproporphyrin III <=> Coproporphyrin III. Fe-coproporphyrin III + 2 H+ <=> Coproporphyrin III + Fe2+ (R11329, EC 4.99.1.9). Catalysed by protoporphyrin/coproporphyrin ferrochelatase: hemH.
Aminofructose 6-phosphate <=> Iminoerythrose 4-phosphate. Aminofructose 6-phosphate + D-Ribose 5-phosphate <=> Iminoerythrose 4-phosphate + Sedoheptulose 7-phosphate (R06590, EC 2.2.1.1). Catalysed by transketolase: BE61_19660, BE61_19670, cbbT, tktA.
Cadaverine <=> 5-Aminopentanal. Cadaverine + H2O + Oxygen <=> 5-Aminopentanal + Ammonia + Hydrogen peroxide (R06740, EC 1.4.3.21). Catalysed by primary-amine oxidase: BE61_66890.
AMP <=> ADP. ATP + AMP <=> 2 ADP (R00127, EC 2.7.4.3). Catalysed by adenylate kinase: BE61_23090, adk (BE61_47240), BE61_87470.
IMP <=> 1-(5'-Phosphoribosyl)-5-formamido-4-imidazolecarboxamide. IMP + H2O <=> 1-(5'-Phosphoribosyl)-5-formamido-4-imidazolecarboxamide (R01127, EC 3.5.4.10). Catalysed by phosphoribosylaminoimidazolecarboxamide formyltransferase / IMP cyclohydrolase: purH (BE61_07110).
IMP <=> Xanthosine 5'-phosphate. IMP + NAD+ + H2O <=> Xanthosine 5'-phosphate + NADH + H+ (R01130, EC 1.1.1.205). Catalysed by IMP dehydrogenase: guaB (BE61_62810).
Xanthosine 5'-phosphate <=> Xanthine. Xanthosine 5'-phosphate + Diphosphate <=> Xanthine + 5-Phospho-alpha-D-ribose 1-diphosphate (R02142, EC 2.4.2.22). Catalysed by xanthine phosphoribosyltransferase: gpt (BE61_44070).
Xanthosine 5'-phosphate <=> Xanthosine. Xanthosine 5'-phosphate + H2O <=> Xanthosine + Orthophosphate (R02719, EC 3.1.3.5). Catalysed by 5'-nucleotidase: BE61_74630; 5'/3'-nucleotidase: surE (BE61_58440).
L-Asparagine <=> L-Aspartate. L-Asparagine + H2O <=> L-Aspartate + Ammonia (R00485, EC 3.5.1.1). Catalysed by L-asparaginase: BE61_22040.
Sulfate <=> Adenylyl sulfate. ATP + Sulfate <=> Diphosphate + Adenylyl sulfate (R00529, EC 2.7.7.4). Catalysed by bifunctional enzyme CysN/CysC: nodQ (BE61_89190); sulfate adenylyltransferase subunit 2: cysD (BE61_76750), cysD (BE61_89180).
L-Asparagine <=> L-Aspartate. ATP + L-Aspartate + L-Glutamine + H2O <=> AMP + Diphosphate + L-Asparagine + L-Glutamate (R00578, EC 6.3.5.4). Catalysed by asparagine synthase (glutamine-hydrolysing): asnB (BE61_04110), BE61_19480, BE61_27450, BE61_40240, BE61_40350, BE61_40430, BE61_79800.
N-Acetylornithine <=> L-Ornithine. N-Acetylornithine + H2O <=> Acetate + L-Ornithine (R00669, EC 3.5.1.16). Catalysed by acetylornithine deacetylase: BE61_04660, argE (BE61_46620), BE61_60860.
Ethanol <=> Acetaldehyde. Ethanol + NAD+ <=> Acetaldehyde + NADH + H+ (R00754, EC 1.1.1.1). Catalysed by alcohol dehydrogenase: adh (BE61_05950); S-(hydroxymethyl)glutathione dehydrogenase / alcohol dehydrogenase: frmA (BE61_13810), BE61_38360, BE61_68240; alcohol dehydrogenase, propanol-preferring: BE61_21630, BE61_23430, BE61_61350, BE61_72390.
5-Phosphoribosylamine <=> 5-Phospho-alpha-D-ribose 1-diphosphate. 5-Phosphoribosylamine + Diphosphate + L-Glutamate <=> L-Glutamine + 5-Phospho-alpha-D-ribose 1-diphosphate + H2O (R01072, EC 2.4.2.14). Catalysed by amidophosphoribosyltransferase: purF (BE61_61650).
L-Leucine <=> 4-Methyl-2-oxopentanoate. L-Leucine + 2-Oxoglutarate <=> 4-Methyl-2-oxopentanoate + L-Glutamate (R01090, EC 2.6.1.42). Catalysed by branched-chain amino acid aminotransferase: BE61_82690.
Butanoyl-CoA <=> Crotonoyl-CoA. Butanoyl-CoA + NAD+ <=> Crotonoyl-CoA + NADH + H+ (R01171, EC 1.3.1.44). Catalysed by enoyl-[acyl-carrier protein] reductase / trans-2-enoyl-CoA reductase (NAD+): BE61_09390.
Butanoyl-CoA <=> Crotonoyl-CoA. Butanoyl-CoA + FAD <=> FADH2 + Crotonoyl-CoA (R01175, EC 1.3.8.7). Catalysed by acyl-CoA dehydrogenase: acd (BE61_03550), acd (BE61_04100), acd (BE61_07510), BE61_12440, acd (BE61_27150), BE61_32260, BE61_32690, BE61_46590, BE61_63240, BE61_63930, BE61_65730, BE61_70960, BE61_71030, acd (BE61_75740), acd (BE61_83130), BE61_88380, BE61_88410.
Phenyllactate <=> Phenylpyruvate. Phenyllactate + NAD+ <=> Phenylpyruvate + NADH + H+ (R01370, EC 1.1.1.237). Catalysed by hydroxycarboxylate dehydrogenase B: BE61_70620.
Phenyllactate <=> Phenylpyruvate. Phenyllactate + NADP+ <=> Phenylpyruvate + NADPH + H+ (R01371, EC 1.1.1.237). Catalysed by hydroxycarboxylate dehydrogenase B: BE61_70620.
alpha-D-Glucose <=> beta-D-Glucose (R01602, EC 5.1.3.3). Catalysed by aldose 1-epimerase: galM (BE61_29000).
beta-D-Glucose <=> beta-D-Glucose 6-phosphate. ATP + beta-D-Glucose <=> ADP + beta-D-Glucose 6-phosphate (R01600, EC 2.7.1.2). Catalysed by glucokinase: BE61_84820.
beta-D-Glucose <=> beta-D-Glucose 6-phosphate. Polyphosphate + beta-D-Glucose <=> Polyphosphate + beta-D-Glucose 6-phosphate (R02187, EC 2.7.1.63). Catalysed by polyphosphate glucokinase: ppgK (BE61_60240).
Apo-[acyl-carrier protein] <=> Acyl-carrier protein. CoA + Apo-[acyl-carrier protein] <=> Adenosine 3',5'-bisphosphate + Acyl-carrier protein (R01625, EC 2.7.8.7). Catalysed by holo-[acyl-carrier protein] synthase: BE61_25410, acpS (BE61_50520).
alpha-D-Glucose <=> alpha-D-Glucose 6-phosphate. ATP + alpha-D-Glucose <=> ADP + alpha-D-Glucose 6-phosphate (R01786, EC 2.7.1.2). Catalysed by glucokinase: BE61_84820.
(S)-3-Hydroxybutanoyl-CoA <=> Acetoacetyl-CoA. (S)-3-Hydroxybutanoyl-CoA + NAD+ <=> Acetoacetyl-CoA + NADH + H+ (R01975, EC 1.1.1.35). Catalysed by 3-hydroxyacyl-CoA dehydrogenase / enoyl-CoA hydratase / 3-hydroxybutyryl-CoA epimerase: fadB (BE61_15250), fadJ (BE61_29500).
alpha-D-Glucose <=> alpha-D-Glucose 6-phosphate. Polyphosphate + alpha-D-Glucose <=> Polyphosphate + alpha-D-Glucose 6-phosphate (R02189, EC 2.7.1.63). Catalysed by polyphosphate glucokinase: ppgK.
N-Acetylornithine <=> N-Acetyl-L-glutamate 5-semialdehyde. N-Acetylornithine + 2-Oxoglutarate <=> N-Acetyl-L-glutamate 5-semialdehyde + L-Glutamate (R02283, EC 2.6.1.11). Catalysed by acetylornithine/N-succinyldiaminopimelate aminotransferase: argD (BE61_57300), argD (BE61_90120).
Prunasin <=> Mandelonitrile. Prunasin + H2O <=> Mandelonitrile + D-Glucose (R02558, EC 3.2.1.21). Catalysed by beta-glucosidase: bglB, bgl.
Long-chain alcohol <=> Wax ester. Long-chain acyl-CoA + Long-chain alcohol <=> CoA + Wax ester (R13459, EC 2.3.1.75). Catalysed by wax synthase / diacylglycerol O-acyltransferase: BE61_71620, BE61_87490.
Prunasin <=> Amygdalin. Prunasin + D-Glucose <=> Amygdalin + H2O (R02985, EC 3.2.1.21). Catalysed by beta-glucosidase: bglB, bgl.
(S)-3-Hydroxybutanoyl-CoA <=> Crotonoyl-CoA. (S)-3-Hydroxybutanoyl-CoA <=> Crotonoyl-CoA + H2O (R03026, EC 4.2.1.150, 4.2.1.17). Catalysed by enoyl-CoA hydratase: fadB (BE61_69880); short-chain-enoyl-CoA hydratase: BE61_24190, BE61_56070, BE61_64820; 3-hydroxyacyl-CoA dehydrogenase / enoyl-CoA hydratase / 3-hydroxybutyryl-CoA epimerase: fadB, fadJ.
(S)-2-Methylbutanoyl-CoA <=> 2-Methylbut-2-enoyl-CoA. (S)-2-Methylbutanoyl-CoA + Acceptor <=> 2-Methylbut-2-enoyl-CoA + Reduced acceptor (R03172, EC 1.3.8.7). Catalysed by acyl-CoA dehydrogenase: acd, BE61_12440, BE61_32260, BE61_32690, BE61_46590, BE61_63240, BE61_63930, BE61_65730, BE61_70960, BE61_71030, BE61_88380, BE61_88410.
Links (S)-2-Methylbutanoyl-CoA and CoA. (S)-2-Methylbutanoyl-CoA + Enzyme N6-(dihydrolipoyl)lysine <=> CoA + [Dihydrolipoyllysine-residue (2-methylpropanoyl)transferase] S-(2-methylbutanoyl)dihydrolipoyllysine (R03174, EC 2.3.1.168). Catalysed by 2-oxoisovalerate dehydrogenase E2 component (dihydrolipoyl transacylase): BE61_44010.
(R)-3-(4-Hydroxyphenyl)lactate <=> 3-(4-Hydroxyphenyl)pyruvate. (R)-3-(4-Hydroxyphenyl)lactate + NAD+ <=> 3-(4-Hydroxyphenyl)pyruvate + NADH + H+ (R03337, EC 1.1.1.237). Catalysed by hydroxycarboxylate dehydrogenase B: BE61_70620.
(R)-3-(4-Hydroxyphenyl)lactate <=> 3-(4-Hydroxyphenyl)pyruvate. (R)-3-(4-Hydroxyphenyl)lactate + NADP+ <=> 3-(4-Hydroxyphenyl)pyruvate + NADPH + H+ (R03339, EC 1.1.1.237). Catalysed by hydroxycarboxylate dehydrogenase B: BE61_70620.
5-Phosphoribosylamine <=> 5'-Phosphoribosylglycinamide. ATP + 5-Phosphoribosylamine + Glycine <=> ADP + Orthophosphate + 5'-Phosphoribosylglycinamide (R04144, EC 6.3.4.13). Catalysed by phosphoribosylamine---glycine ligase: purD (BE61_83150).
5'-Phosphoribosylglycinamide <=> 5'-Phosphoribosyl-N-formylglycinamide. 10-Formyltetrahydrofolate + 5'-Phosphoribosylglycinamide <=> Tetrahydrofolate + 5'-Phosphoribosyl-N-formylglycinamide (R04325, EC 2.1.2.2). Catalysed by phosphoribosylglycinamide formyltransferase 1: purN (BE61_61150).
5'-Phosphoribosyl-N-formylglycinamide <=> 2-(Formamido)-N1-(5'-phosphoribosyl)acetamidine. ATP + 5'-Phosphoribosyl-N-formylglycinamide + L-Glutamine + H2O <=> ADP + Orthophosphate + 2-(Formamido)-N1-(5'-phosphoribosyl)acetamidine + L-Glutamate (R04463, EC 6.3.5.3). Catalysed by phosphoribosylformylglycinamidine synthase subunit PurS: purS (BE61_42870); phosphoribosylformylglycinamidine synthase subunit PurQ / glutaminase: purQ; phosphoribosylformylglycinamidine synthase subunit PurL: BE61_42940.
2-(Formamido)-N1-(5'-phosphoribosyl)acetamidine <=> Aminoimidazole ribotide. ATP + 2-(Formamido)-N1-(5'-phosphoribosyl)acetamidine <=> ADP + Orthophosphate + Aminoimidazole ribotide (R04208, EC 6.3.3.1). Catalysed by phosphoribosylformylglycinamidine cyclo-ligase: garS (BE61_61160).
Aminoimidazole ribotide <=> 5-Carboxyamino-1-(5-phospho-D-ribosyl)imidazole. ATP + Aminoimidazole ribotide + HCO3- <=> ADP + Orthophosphate + 5-Carboxyamino-1-(5-phospho-D-ribosyl)imidazole (R07404, EC 6.3.4.18). Catalysed by 5-(carboxyamino)imidazole ribonucleotide synthase: purK (BE61_22570).
5-Carboxyamino-1-(5-phospho-D-ribosyl)imidazole <=> 1-(5-Phospho-D-ribosyl)-5-amino-4-imidazolecarboxylate (R07405, EC 5.4.99.18). Catalysed by 5-(carboxyamino)imidazole ribonucleotide mutase: purE (BE61_22580).
1-(5-Phospho-D-ribosyl)-5-amino-4-imidazolecarboxylate <=> 1-(5'-Phosphoribosyl)-5-amino-4-(N-succinocarboxamide)-imidazole. ATP + 1-(5-Phospho-D-ribosyl)-5-amino-4-imidazolecarboxylate + L-Aspartate <=> ADP + Orthophosphate + 1-(5'-Phosphoribosyl)-5-amino-4-(N-succinocarboxamide)-imidazole (R04591, EC 6.3.2.6). Catalysed by phosphoribosylaminoimidazole-succinocarboxamide synthase: purC (BE61_09790), purC (BE61_42860).
1-(5'-Phosphoribosyl)-5-amino-4-(N-succinocarboxamide)-imidazole <=> 1-(5'-Phosphoribosyl)-5-amino-4-imidazolecarboxamide. 1-(5'-Phosphoribosyl)-5-amino-4-(N-succinocarboxamide)-imidazole <=> Fumarate + 1-(5'-Phosphoribosyl)-5-amino-4-imidazolecarboxamide (R04559, EC 4.3.2.2). Catalysed by adenylosuccinate lyase: purB (BE61_42820).
1-(5'-Phosphoribosyl)-5-amino-4-imidazolecarboxamide <=> 1-(5'-Phosphoribosyl)-5-formamido-4-imidazolecarboxamide. 10-Formyltetrahydrofolate + 1-(5'-Phosphoribosyl)-5-amino-4-imidazolecarboxamide <=> Tetrahydrofolate + 1-(5'-Phosphoribosyl)-5-formamido-4-imidazolecarboxamide (R04560, EC 2.1.2.3). Catalysed by phosphoribosylaminoimidazolecarboxamide formyltransferase / IMP cyclohydrolase: purH.
(2S,3S)-3-Hydroxy-2-methylbutanoyl-CoA <=> 2-Methylacetoacetyl-CoA. (2S,3S)-3-Hydroxy-2-methylbutanoyl-CoA + NAD+ <=> 2-Methylacetoacetyl-CoA + NADH + H+ (R04203, EC 1.1.1.35). Catalysed by 3-hydroxyacyl-CoA dehydrogenase / enoyl-CoA hydratase / 3-hydroxybutyryl-CoA epimerase: fadB, fadJ.
(2S,3S)-3-Hydroxy-2-methylbutanoyl-CoA <=> 2-Methylbut-2-enoyl-CoA. (2S,3S)-3-Hydroxy-2-methylbutanoyl-CoA <=> 2-Methylbut-2-enoyl-CoA + H2O (R04204, EC 4.2.1.17). Catalysed by enoyl-CoA hydratase: fadB; 3-hydroxyacyl-CoA dehydrogenase / enoyl-CoA hydratase / 3-hydroxybutyryl-CoA epimerase: fadB, fadJ.
2-Octaprenyl-6-methoxy-1,4-benzoquinone <=> 2-Octaprenyl-3-methyl-6-methoxy-1,4-benzoquinone. 2-Octaprenyl-6-methoxy-1,4-benzoquinone + S-Adenosyl-L-methionine <=> 2-Octaprenyl-3-methyl-6-methoxy-1,4-benzoquinone + S-Adenosyl-L-homocysteine (R04990). Catalysed by demethylmenaquinone methyltransferase / 2-methoxy-6-polyprenyl-1,4-benzoquinol methylase: ubiE.
Ethanol <=> Acetaldehyde. Ethanol + 2 Ferricytochrome c <=> 2 Ferrocytochrome c + Acetaldehyde + 2 H+ (R05198, EC 1.1.2.8). Catalysed by alcohol dehydrogenase (cytochrome c): BE61_38080, BE61_46450.
2-Octaprenyl-3-methyl-5-hydroxy-6-methoxy-1,4-benzoquinone <=> Ubiquinone-8. 2-Octaprenyl-3-methyl-5-hydroxy-6-methoxy-1,4-benzoquinone + S-Adenosyl-L-methionine <=> Ubiquinone-8 + S-Adenosyl-L-homocysteine (R05614, EC 2.1.1.64). Catalysed by 2-polyprenyl-6-hydroxyphenyl methylase / 3-demethylubiquinone-9 3-methyltransferase: ubiG.
Diplopterol <=> Squalene. Squalene + H2O <=> Diplopterol (R07323, EC 4.2.1.129). Catalysed by squalene-hopene/tetraprenyl-beta-curcumene cyclase: shc (BE61_70440).
Very-long-chain acyl-CoA <=> Very-long-chain alpha-carboxyacyl-CoA. ATP + Very-long-chain acyl-CoA + HCO3- <=> ADP + Orthophosphate + Very-long-chain alpha-carboxyacyl-CoA (R13256, EC 6.4.1.-). Catalysed by acetyl-CoA/propionyl-CoA/long-chain acyl-CoA carboxylase, biotin carboxylase, biotin carboxyl carrier protein: mccA.
UDP-glucose <=> D-Glucose 1-phosphate. UTP + D-Glucose 1-phosphate <=> Diphosphate + UDP-glucose (R00289, EC 2.7.7.9). Catalysed by UTP--glucose-1-phosphate uridylyltransferase: exoN (BE61_88940).
D-Fructose <=> D-Fructose 6-phosphate. ATP + D-Fructose <=> ADP + D-Fructose 6-phosphate (R00760, EC 2.7.1.4). Catalysed by fructokinase: BE61_31940.
Sucrose <=> D-Fructose. Sucrose + H2O <=> D-Fructose + D-Glucose (R00801, EC 3.2.1.20). Catalysed by alpha-glucosidase: malZ (BE61_10640).
UDP-glucose <=> alpha,alpha'-Trehalose 6-phosphate. UDP-glucose + alpha-D-Glucose 6-phosphate <=> UDP + alpha,alpha'-Trehalose 6-phosphate (R02737, EC 2.4.1.15). Catalysed by trehalose 6-phosphate synthase: otsA (BE61_04340), otsA (BE61_26140).
alpha,alpha'-Trehalose 6-phosphate <=> alpha,alpha-Trehalose. alpha,alpha'-Trehalose 6-phosphate + H2O <=> alpha,alpha-Trehalose + Orthophosphate (R02778, EC 3.1.3.12). Catalysed by trehalose 6-phosphate phosphatase: otsB (BE61_04350).
(S)-3-Methyl-2-oxopentanoic acid + Enzyme N6-(lipoyl)lysine <=> [Dihydrolipoyllysine-residue (2-methylpropanoyl)transferase] S-(2-methylbutanoyl)dihydrolipoyllysine + CO2 (R04225, EC 1.2.4.4). Catalysed by 2-oxoisovalerate dehydrogenase E1 component subunit alpha: pdhA (BE61_43990); 2-oxoisovalerate dehydrogenase E1 component subunit beta: pdhB (BE61_44000).
Prephytoene diphosphate <=> all-trans-Phytoene + Diphosphate (R07270, EC 2.5.1.32). Catalysed by 15-cis-phytoene synthase: crtB.
Enzyme N6-(dihydrolipoyl)lysine + NAD+ <=> Enzyme N6-(lipoyl)lysine + NADH + H+ (R07618, EC 1.8.1.4). Catalysed by dihydrolipoyl dehydrogenase: lpdA, BE61_54970.

Other genes on the map:
ppdK (BE61_35220): pyruvate,orthophosphate dikinase [K01006; EC 2.7.9.1]
plsX (BE61_50990): fatty acid/phospholipid synthesis protein [K03621; EC 2.3.1.274]

Modules complete in this genome:
Valine/isoleucine biosynthesis, pyruvate => valine / 2-oxobutanoate => isoleucine (M00019)
Cysteine biosynthesis, serine => cysteine (M00021)
Shikimate pathway, phosphoenolpyruvate + erythrose-4P => chorismate (M00022)
Tryptophan biosynthesis, chorismate => tryptophan (M00023)
Histidine biosynthesis, PRPP => histidine (M00026)
Glyoxylate cycle (M00012)
Pantothenate biosynthesis, valine/L-aspartate => pantothenate (M00119)
Threonine biosynthesis, aspartate => homoserine => threonine (M00018)
Trehalose biosynthesis, D-glucose-1P => trehalose (M00565)
Leucine biosynthesis, 2-oxoisovalerate => 2-oxoisocaproate (M00432)
dTDP-L-Rha biosynthesis, Glc-1P => dTDP-L-Rha (M00793)

Related pathways:
Glycolysis / Gluconeogenesis; Citrate cycle (TCA cycle); Pentose phosphate pathway; Ascorbate and aldarate metabolism; Ubiquinone and other terpenoid-quinone biosynthesis; Arginine biosynthesis; Purine metabolism; Alanine, aspartate and glutamate metabolism; Glycine, serine and threonine metabolism; Monobactam biosynthesis; Cysteine and methionine metabolism; Valine, leucine and isoleucine degradation; Valine, leucine and isoleucine biosynthesis; Lysine biosynthesis; Penicillin and cephalosporin biosynthesis; Carbapenem biosynthesis; Histidine metabolism; Tryptophan metabolism; Phenylalanine, tyrosine and tryptophan biosynthesis; Novobiocin biosynthesis; Phenazine biosynthesis; Phosphonate and phosphinate metabolism; Cyanoamino acid metabolism; Starch and sucrose metabolism; Streptomycin biosynthesis; Polyketide sugar unit biosynthesis; Acarbose and validamycin biosynthesis; Glycerophospholipid metabolism; Glyoxylate and dicarboxylate metabolism; Butanoate metabolism; Riboflavin metabolism; Pantothenate and CoA biosynthesis; Porphyrin metabolism; Terpenoid backbone biosynthesis; Carotenoid biosynthesis; Sesquiterpenoid and triterpenoid biosynthesis; Biosynthesis of various plant secondary metabolites; Biosynthesis of type II polyketide products; Biosynthesis of enediyne antibiotics
